One subsystem of Path2Models BMID000000141576, a genome-scale metabolic model of Listeria monocytogenes serovar 1/2a (strain ATCC BAA-679 / EGD-e): 10 reactions and 6 genes.
The model assigns no subsystems; reactions are grouped by the KEGG pathway of their KEGG reaction, so a group may be only a fragment of its pathway. Arrows are two-way because the pipeline did not curate directions.

reaction | equation | compartment | EC | gene rule | PMID
ATP:pyridoxal 5'-phosphotransferase | H(+) + pyridoxamine 5'-phosphate(1-) + ADP <=> ATP + pyridoxaminium(1+) | intracellular | 2.7.1.35 | thiD [lmo0662] | -
pyridoxamine-5'-phosphate phosphohydrolase | H2O + pyridoxamine 5'-phosphate(1-) <=> pyridoxaminium(1+) + phosphate | intracellular | 3.1.3.74 | thiD [lmo0662] | -
ATP:pyridoxine 5'-phosphotransferase | H(+) + pyridoxine 5'-phosphate(2-) + ADP <=> ATP + pyridoxine | intracellular | 2.7.1.-, 2.7.1.35 | thiD [lmo0662] | -
pyridoxine-5'-phosphate phosphohydrolase | H2O + pyridoxine 5'-phosphate(2-) <=> pyridoxine + phosphate | intracellular | 3.1.3.74 | thiD [lmo0662] | -
O-Phospho-4-hydroxy-L-threonine phospho-lyase (adding water) | H2O + 4-(phosphonooxy)-L-threonine <=> 4-hydroxy-L-threonine + phosphate | intracellular | 4.2.3.1 | thrC [lmo2546] | -
O-Phospho-4-hydroxy-L-threonine:2-oxoglutarate aminotransferase | 2-oxoglutarate + 4-(phosphonooxy)-L-threonine <=> (R)-3-hydroxy-2-oxo-4-(phosphonatoooxy)butanoate + L-glutamate | intracellular | 2.6.1.52 | serC [lmo2825] | -
Pyridoxal 5-phosphate synthase | H(+) + pyridoxal 5'-phosphate + 3 H2O + L-glutamate + phosphate <=> D-ribulose 5-phosphate(2-) + L-glutamine zwitterion + D-glyceraldehyde 3-phosphate | intracellular | 4.3.3.6 | lmo2102 or lmo2101 | -
Pyridoxamine-5'-phosphate:2-oxoglutarate aminotransferase | pyruvate + pyridoxamine 5'-phosphate(1-) <=> D-alanine zwitterion + pyridoxal 5'-phosphate | intracellular | 2.6.1.54, 4.1.3.38 | MetaCyc_LMO0886_MONOMER | -
ATP:pyridoxal 5'-phosphotransferase | H(+) + pyridoxal 5'-phosphate + ADP <=> ATP + pyridoxal | intracellular | 2.7.1.35 | thiD [lmo0662] | -
pyridoxal-5'-phosphate phosphohydrolase | pyridoxal + phosphate <=> pyridoxal 5'-phosphate + H2O | intracellular | 3.1.3.74 | thiD [lmo0662] | -

Genes: lmo2102, lmo2101, thiD, thrC, serC, MetaCyc_LMO0886_MONOMER

Subsystem: Vitamin B6 metabolism